Fatty acid oxidation in Escherichia coli KTE26
Subsystem of AGORA2 Escherichia coli KTE26, a genome-scale metabolic model of Escherichia coli KTE26, version 2.01. It holds 20 reactions and 23 genes.

1. acetyl-CoA C-acyltransferase (butanoyl-CoA) (r), EC 2.3.1.16
   Acetyl-CoA + Butanoyl-CoA <=> 3-Oxohexanoyl-CoA + CoA  (cytosol)
   Genes: (WEK_RS02260 or WP_000531919.1 or WEK_RS10820 or WP_000438702.1 or WEK_RS10245) or (WEK_RS10820 or WP_000656042.1 or WP_000786526.1 or WEK_RS02260 or WEK_RS10245 or WEK_RS07890)

2. acetyl-CoA C-acyltransferase (hexanoyl-CoA) (r), EC 2.3.1.16
   Acetyl-CoA + Hexanoyl-CoA (n-C6:0CoA) <=> 3-Oxooctanoyl-CoA + CoA  (cytosol)
   Genes: WP_000438702.1 or WEK_RS10245 or WEK_RS02260 or WP_000531919.1 or WEK_RS10820

3. acetyl-CoA C-acyltransferase (octanoyl-CoA) (r), EC 2.3.1.16
   Acetyl-CoA + Octanoyl-CoA (n-C8:0CoA) <=> 3-Oxodecanoyl-CoA + CoA  (cytosol)
   Genes: WP_000438702.1 or WEK_RS10245 or WEK_RS02260 or WP_000531919.1 or WEK_RS10820

4. acetyl-CoA C-acyltransferase (decanoyl-CoA) (r), EC 2.3.1.16
   Acetyl-CoA + Decanoyl-CoA (n-C10:0CoA) <=> 3-Oxododecanoyl-CoA + CoA  (cytosol)
   Genes: WEK_RS10245 or WP_000438702.1 or WEK_RS10820 or WEK_RS02260 or WP_000531919.1

5. acetyl-CoA C-acyltransferase (dodecanoyl-CoA) (r), EC 2.3.1.16
   Acetyl-CoA + Dodecanoyl-CoA (n-C12:0CoA) <=> 3-Oxotetradecanoyl-CoA + CoA  (cytosol)
   Genes: WP_000438702.1 or WEK_RS10245 or WP_000531919.1 or WEK_RS02260 or WEK_RS10820

6. acetyl-CoA C-acyltransferase (tetradecanoyl-CoA) (r), EC 2.3.1.16
   Acetyl-CoA + Tetradecanoyl-CoA (n-C14:0CoA) <=> 3-oxopalmitoyl-CoA(4-) + CoA  (cytosol)
   Genes: WEK_RS10820 or WEK_RS02260 or WP_000531919.1 or WEK_RS10245 or WP_000438702.1

7. O-Acylcarnitine acylhydrolase
   H2O + O-Acylcarnitine <=> R total + L-Carnitine + H+  (cytosol)
   Genes: WP_000815435.1 or WEK_RS18780

8. crotonobetainyl-CoA: carnitine CoA transferase, EC 2.8.3.21
   L-Carnitine + crotonobetainyl-CoA <=> L-Carnitinyl-CoA + crotonobetaine  (cytosol)
   Genes: WEK_RS22655

9. Butyrobetainyl-CoA conversion to crotonobetainyl-CoA
   gamma-butyrobetainyl-CoA + NAD+ <=> crotonobetainyl-CoA + H+ + NADH  (cytosol)

10. Acylcoa Hydrolase, Cis, Cis-11, 14-Eicosadienoyl Coenzyme A
   cis,cis-11,14-eicosadienoyl-CoA + H2O => CoA + Cis,Cis-11,14-Eicosadienoic Acid + H+  (cytosol)
   Genes: WP_000419039.1 or WP_000425460.1 or WEK_RS11170 or WEK_RS20900

11. (13Z,16Z)-Docosadi-13,16-enoyl-CoA hydrolase
   (13Z,16Z)-Docosadi-13,16-enoyl-CoA + H2O <=> CoA + 13,16-Docosadienoic acid + 2 H+  (cytosol)
   Genes: WEK_RS20900 or WEK_RS11170 or WP_000425460.1 or WP_000419039.1

12. fatty-acyl-ACP hydrolase, EC 3.1.2.21
   H2O + Octanoyl-ACP (n-C8:0ACP) => acyl carrier protein + H+ + octanoate (n-C8:0)  (cytosol)
   Genes: WEK_RS20900 or WEK_RS11170 or WP_000425460.1 or WP_000419039.1

13. Acetyl Coenzyme A Acp Transacylase, EC 2.3.1.38
   acyl carrier protein + Acetyl-CoA <=> Acetyl-ACP + CoA  (cytosol)
   Genes: WEK_RS16970 and WEK_RS16950

14. fatty-acyl-ACP hydrolase
   Decanoyl-ACP (n-C10:0ACP) + H2O <=> acyl carrier protein + caprate + H+  (cytosol)
   Genes: WEK_RS11170 or WEK_RS20900 or WP_000419039.1 or WP_000425460.1

15. Malonyl Coenzyme A-Acp Transacylase, EC 2.3.1.85
   acyl carrier protein + Malonyl-CoA <=> CoA + Malonyl-[acyl-carrier protein]  (cytosol)
   Genes: WEK_RS16965

16. (3S)-3-Hydroxyacyl-CoA:NAD+ oxidoreductase
   (S)-3-Hydroxyacyl-CoA + NAD+ <=> 3-Oxoacyl-CoA + H+ + NADH  (cytosol)
   Genes: WEK_RS10250 or WEK_RS02255

17. Palmitoyl Coenzyme A Hydrolase, EC 3.1.2.2
   clupanodonyl CoA + H2O => clupanodonic acid + CoA + H+  (cytosol)
   Genes: WEK_RS20900 or WEK_RS11170 or WP_000425460.1 or WP_000419039.1

18. Palmitoyl Coenzyme A Hydrolase, EC 3.1.2.2
   11Z,14Z,17Z-Eicosatrienoyl Coenzyme A + H2O => 11,14,17-Eicosatrienoic acid + CoA + H+  (cytosol)
   Genes: WP_000419039.1 or WP_000425460.1 or WEK_RS11170 or WEK_RS20900

19. Palmitoyl Coenzyme A Hydrolase, EC 3.1.2.2
   adrenyl coenzyme A + H2O => adrenic acid + CoA + H+  (cytosol)
   Genes: WP_000425460.1 or WP_000419039.1 or WEK_RS20900 or WEK_RS11170

20. Palmitoyl-CoA:retinol O-acyltransferase
   O2 + Palmitoyl-CoA (n-C16:0CoA) + All-trans-Retinol => Retinyl Palmitate + CoA + H2O  (cytosol)
   Genes: WP_000582992.1 or WEK_RS10465 or WP_000086716.1

Genes: WEK_RS02260, WP_000531919.1, WEK_RS10820, WP_000438702.1, WEK_RS10245, WP_000656042.1, WP_000786526.1, WEK_RS07890, WP_000815435.1, WEK_RS18780, WEK_RS16970, WEK_RS16950, WP_000419039.1, WP_000425460.1, WEK_RS11170, WEK_RS20900, WEK_RS22655, WEK_RS10250, WEK_RS02255, WEK_RS16965, WP_000582992.1, WEK_RS10465, WP_000086716.1